One subsystem of K. phaffi model iMT1026 Near - zero (bcoltman/Kphaffii_NearZero), a genome-scale metabolic model of Komagataella phaffii GS115: 11 reactions and 14 genes.

1. HCO3 equilibration reaction, EC 4.2.1.1
   H2O + CO2 ⇌ H+ + Bicarbonate  (cytosol)

2. HCO3 equilibration reaction, EC 4.2.1.1
   H2O + CO2 ⇌ H+ + Bicarbonate  (mitochondria)

3. Carbonate dehydratase, EC 4.2.1.1
   H+ + Bicarbonate ⇌ H2O + CO2  (mitochondria)
   Genes: PAS_chr4_0578

4. HCO3 equilibrium reaction, nuclear, EC 4.2.1.1
   H2O + CO2 ⇌ H+ + Bicarbonate  (nucleus)

5. 3-Sulfino-L-alanine carboxy-lyase, EC 4.1.1.29
   H+ + 3-Sulfino-L-alanine → CO2 + Hypotaurine  (cytosol)
   Genes: PAS_chr3_0965 or PAS_chr2-1_0343

6. Leukotriene A-4 hydrolase, EC 3.3.2.6
   H2O + Leukotriene A4 → Leukotriene B4  (cytosol)
   Genes: PAS_chr2-1_0487

7. flavanone,2-oxoglutarate:oxygen oxidoreductase (3-hydroxylating), EC 1.14.11.9
   2-Oxoglutarate + Oxygen + 4',5,7-trihydroxyflavan-4-one → CO2 + Succinate + Dihydrokaempferol  (cytosol)
   Genes: PAS_chr3_0366

8. cis-3,4-leucopelargonidin:NADP+ 4-oxidoreductase, EC 1.1.1.219
   H+ + NADPH + Dihydrokaempferol → NADP + cis-3,4-Leucopelargonidin  (cytosol)
   Genes: PAS_chr3_0014 or PAS_chr3_0446 or PAS_chr3_0447 or PAS_chr3_0448 or PAS_chr3_0449 or PAS_chr4_0336

9. Taurine dioxygenase, EC 1.14.11.17
   2-Oxoglutarate + Oxygen + Taurine → H+ + CO2 + Succinate + Sulfite + Aminoacetaldehyde  (cytosol)
   Genes: PAS_chr2-1_0014 or PAS_chr2-1_0198 or PAS_c034_0014

10. Hydrogen-sulfide:ferredoxin oxidoreductase, EC 1.8.7.1
   8 H+ + 6 Reduced ferredoxin + Sulfite → 3 H2O + 6 Oxidized ferredoxin + Hydrogen sulfide  (cytosol)

Boundary reactions, cytosol, closed by default: Glycogen.

Genes: PAS_chr4_0578, PAS_chr3_0965, PAS_chr2-1_0343, PAS_chr2-1_0487, PAS_chr3_0366, PAS_chr3_0014, PAS_chr3_0446, PAS_chr3_0447, PAS_chr3_0448, PAS_chr3_0449, PAS_chr4_0336, PAS_chr2-1_0014, PAS_chr2-1_0198, PAS_c034_0014

Subsystem: Other